Lipoic acid metabolism in Edwardsiella ictaluri (strain 93-146)
Subsystem of Path2Models BMID000000140238, a genome-scale metabolic model of Edwardsiella ictaluri (strain 93-146). It holds 6 reactions and 4 genes.
The model assigns no subsystems; reactions are grouped by the KEGG pathway of their KEGG reaction, so a group may be only a fragment of its pathway. Arrows are two-way because the pipeline did not curate directions.

1. R07771, EC 2.7.7.63
   AMP + a [lipoyl-carrier protein] N6-lipoyl-L-lysine ⇌ lipoyl-AMP(1-) + apoprotein  (intracellular)
   Genes: NT01EI_1902

2. ATP:lipoate adenylyltransferase, EC 2.7.7.63
   H(+) + lipoate + ATP ⇌ diphosphate(3-) + lipoyl-AMP(1-)  (intracellular)
   Genes: NT01EI_1902 or MetaCyc_GCMY_1881_MONOMER

3. lipoyl-[acp]:protein N6-lipoyltransferase, EC 2.3.1.181
   holo-[acyl-carrier protein] + a [lipoyl-carrier protein] N6-lipoyl-L-lysine ⇌ Lipoyl-[acp] + apoprotein  (intracellular)
   Genes: NT01EI_2947

4. octanoyl-[acp]:sulfur sulfurtransferase, EC 2.8.1.8
   2 5'-deoxyadenosine + 2 L-methionine zwitterion + Lipoyl-[acp] ⇌ 2 S-adenosyl-L-methionine + 2 a sulfur acceptor + octanoyl-[acyl-carrier protein]  (intracellular)
   Genes: NT01EI_2948

5. protein N6-(octanoyl)lysine:sulfur sulfurtransferase, EC 2.8.1.8
   2 5'-deoxyadenosine + 2 L-methionine zwitterion + a [lipoyl-carrier protein] N6-lipoyl-L-lysine ⇌ 2 S-adenosyl-L-methionine + Protein N6-(octanoyl)lysine + 2 a sulfur acceptor  (intracellular)
   Genes: NT01EI_2948

6. octanoyl-[acp]:protein N6-octanoyltransferase, EC 2.3.1.181
   apoprotein + octanoyl-[acyl-carrier protein] ⇌ Protein N6-(octanoyl)lysine + holo-[acyl-carrier protein]  (intracellular)
   Genes: NT01EI_2947

Genes: NT01EI_2948, NT01EI_2947, NT01EI_1902, MetaCyc_GCMY_1881_MONOMER